S. cerevisiae genome-scale model (behzadk/ParaGEM): Fructose and mannose metabolism
Organism: Saccharomyces cerevisiae S288C
6 reactions and 6 genes.

- D-mannose 6-phosphate_C6H13O9P <=> beta-D-fructofuranose 6-phosphate_C6H13O9P in the cytoplasm. Mannose-6-phosphate isomerase (EC 5.3.1.8), encoded by PMI40 [YER003C].
- ATP_C10H16N5O13P3 + beta-D-fructofuranose 6-phosphate_C6H13O9P => ADP_C10H15N5O10P2 + D-fructose 2,6-bisphosphate_C6H14O12P2 in the cytoplasm. 6-phosphofructo-2-kinase 1 (EC 2.7.1.105), encoded by PFK26 [YIL107C] or PFK27 [YOL136C].
- D-fructose 2,6-bisphosphate_C6H14O12P2 => beta-D-fructofuranose 6-phosphate_C6H13O9P + phosphate_H3O4P in the cytoplasm. Fructose-2,6-bisphosphatase (EC 3.1.3.46), encoded by FBP26 [YJL155C].
- D-mannose 6-phosphate_C6H13O9P <=> D-mannose 1-phosphate_C6H13O9P in the cytoplasm. Phosphomannomutase (EC 5.4.2.8), encoded by SEC53 [YFL045C].
- D-mannose 1-phosphate_C6H13O9P + GTP_C10H16N5O14P3 => GDP-mannose_C16H25N5O16P2 + diphosphate_H4O7P2 in the cytoplasm. Mannose-1-phosphate guanyltransferase (EC 2.7.7.13), encoded by PSA1 [YDL055C].
- ATP_C10H16N5O13P3 + D-fructose 1-phosphate_C6H13O9P => ADP_C10H15N5O10P2 + beta-D-fructofuranose 1,6-bisphosphate_C6H14O12P2 in the cytoplasm. 1-phosphofructokinase (fructose 1-phosphate kinase) (EC 2.7.1.56), no gene assigned.

Genes: FBP26, PFK26, PFK27, PMI40, PSA1, SEC53